Biosynthesis of amino acids - Microcystis panniformis
KEGG pathway mpk01230
Organism: Microcystis panniformis (Prokaryotes > Bacteria > Cyanobacteriota > Microcystis)
Derived from the reference map by orthology, which does not show that the pathway is active here.
Class: Pathway map

This map presents a modular architecture of the biosynthesis pathways of twenty amino acids, which may be viewed as consisting of the core part and its extensions. The core part is the KEGG module for conversion of three-carbon compounds from glyceraldehyde-3P to pyruvate, together with the pathways around serine and glycine. This KEGG module is the most conserved one in the KEGG MODULE database and is found in almost all the completely sequenced genomes. The extensions are the pathways containing the reaction modules RM001, RM033, RM032, and RM002 for biosynthesis of branched-chain amino acids (left) and basic amino acids (bottom), and the pathways for biosynthesis of histidine and aromatic amino acids (top right). It is interesting to note that the so-called essential amino acids that cannot be synthesized in human and other organisms generally appear in these extensions. Furthermore, the bottom extension of basic amino acids appears to be most divergent containing multiple pathways for lysine biosynthesis and multiple gene sets for arginine biosynthesis.

[Valine/isoleucine biosynthesis, pyruvate => valine / 2-oxobutanoate => isoleucine (module M00019, complete in this genome)]
Step 1: Pyruvate => (S)-2-Acetolactate. (S)-2-Acetolactate + CO2 <=> 2 Pyruvate (R00226, EC 2.2.1.6). Catalysed by acetolactate synthase I/II/III large subunit: VL20_1361, VL20_5861; acetolactate synthase I/III small subunit: VL20_3449.
Step 2: (S)-2-Acetolactate <=> 3-Hydroxy-3-methyl-2-oxobutanoic acid (R05071, EC 1.1.1.86). Catalysed by ketol-acid reductoisomerase: VL20_6488.
Step 3: 3-Hydroxy-3-methyl-2-oxobutanoic acid => (R)-2,3-Dihydroxy-3-methylbutanoate. (R)-2,3-Dihydroxy-3-methylbutanoate + NADP+ <=> 3-Hydroxy-3-methyl-2-oxobutanoic acid + NADPH + H+ (R04440, EC 1.1.1.86). Catalysed by ketol-acid reductoisomerase: VL20_6488.
Alternative to steps 2-3: (S)-2-Acetolactate => (R)-2,3-Dihydroxy-3-methylbutanoate. (R)-2,3-Dihydroxy-3-methylbutanoate + NADP+ <=> (S)-2-Acetolactate + NADPH + H+ (R04439, EC 1.1.1.86). Catalysed by ketol-acid reductoisomerase: VL20_6488.
Step 4: (R)-2,3-Dihydroxy-3-methylbutanoate => 3-Methyl-2-oxobutanoic acid. (R)-2,3-Dihydroxy-3-methylbutanoate <=> 3-Methyl-2-oxobutanoic acid + H2O (R04441, EC 4.2.1.9). Catalysed by dihydroxy-acid dehydratase: VL20_5261.
Step 5: 3-Methyl-2-oxobutanoic acid <=> L-Valine. L-Valine + 2-Oxoglutarate <=> 3-Methyl-2-oxobutanoic acid + L-Glutamate (R01214, EC 2.6.1.42). Catalysed by branched-chain amino acid aminotransferase: VL20_5615.
Step 6: New starting compound: 2-Oxobutanoate => (S)-2-Aceto-2-hydroxybutanoate. Pyruvate + 2-Oxobutanoate <=> (S)-2-Aceto-2-hydroxybutanoate + CO2 (R08648, EC 2.2.1.6). Catalysed by acetolactate synthase I/II/III large subunit: VL20_1361, VL20_5861; acetolactate synthase I/III small subunit: VL20_3449.
Step 7: (S)-2-Aceto-2-hydroxybutanoate <=> (R)-3-Hydroxy-3-methyl-2-oxopentanoate (R05069, EC 1.1.1.86). Catalysed by ketol-acid reductoisomerase: VL20_6488.
Step 8: (R)-3-Hydroxy-3-methyl-2-oxopentanoate => (R)-2,3-Dihydroxy-3-methylpentanoate. (R)-2,3-Dihydroxy-3-methylpentanoate + NADP+ <=> (R)-3-Hydroxy-3-methyl-2-oxopentanoate + NADPH + H+ (R05068, EC 1.1.1.86). Catalysed by ketol-acid reductoisomerase: VL20_6488.
Step 9: (R)-2,3-Dihydroxy-3-methylpentanoate => (S)-3-Methyl-2-oxopentanoic acid. (R)-2,3-Dihydroxy-3-methylpentanoate <=> (S)-3-Methyl-2-oxopentanoic acid + H2O (R05070, EC 4.2.1.9). Catalysed by dihydroxy-acid dehydratase: VL20_5261.
Step 10: (S)-3-Methyl-2-oxopentanoic acid <=> L-Isoleucine. L-Isoleucine + 2-Oxoglutarate <=> (S)-3-Methyl-2-oxopentanoic acid + L-Glutamate (R02199, EC 2.6.1.42). Catalysed by branched-chain amino acid aminotransferase: VL20_5615.

[Lysine biosynthesis, DAP aminotransferase pathway, aspartate => lysine (module M00527, complete in this genome)]
Step 1: L-Aspartate => 4-Phospho-L-aspartate. ATP + L-Aspartate <=> ADP + 4-Phospho-L-aspartate (R00480, EC 2.7.2.4). Catalysed by aspartate kinase: VL20_2793.
Step 2: 4-Phospho-L-aspartate => L-Aspartate 4-semialdehyde. L-Aspartate 4-semialdehyde + Orthophosphate + NADP+ <=> 4-Phospho-L-aspartate + NADPH + H+ (R02291, EC 1.2.1.11). Catalysed by aspartate-semialdehyde dehydrogenase: VL20_2097.
Step 3: L-Aspartate 4-semialdehyde => (2S,4S)-4-Hydroxy-2,3,4,5-tetrahydrodipicolinate. L-Aspartate 4-semialdehyde + Pyruvate <=> (2S,4S)-4-Hydroxy-2,3,4,5-tetrahydrodipicolinate + H2O (R10147, EC 4.3.3.7). Catalysed by 4-hydroxy-tetrahydrodipicolinate synthase: VL20_2099.
Step 4: (2S,4S)-4-Hydroxy-2,3,4,5-tetrahydrodipicolinate => 2,3,4,5-Tetrahydrodipicolinate. 2,3,4,5-Tetrahydrodipicolinate + NAD+ + H2O <=> (2S,4S)-4-Hydroxy-2,3,4,5-tetrahydrodipicolinate + NADH + H+ (R04198, EC 1.17.1.8). Catalysed by 4-hydroxy-tetrahydrodipicolinate reductase: VL20_4147. Alternatively: 2,3,4,5-Tetrahydrodipicolinate + NADP+ + H2O <=> (2S,4S)-4-Hydroxy-2,3,4,5-tetrahydrodipicolinate + NADPH + H+ (R04199, EC 1.17.1.8). Catalysed by 4-hydroxy-tetrahydrodipicolinate reductase: VL20_4147.
Step 5: 2,3,4,5-Tetrahydrodipicolinate => LL-2,6-Diaminoheptanedioate. LL-2,6-Diaminoheptanedioate + 2-Oxoglutarate <=> 2,3,4,5-Tetrahydrodipicolinate + L-Glutamate + H2O (R07613, EC 2.6.1.83). Catalysed by LL-diaminopimelate aminotransferase: VL20_2542, VL20_5967.
Step 6: LL-2,6-Diaminoheptanedioate <=> meso-2,6-Diaminoheptanedioate (R02735, EC 5.1.1.7). Catalysed by diaminopimelate epimerase: VL20_705.
Step 7: meso-2,6-Diaminoheptanedioate => L-Lysine. meso-2,6-Diaminoheptanedioate <=> L-Lysine + CO2 (R00451, EC 4.1.1.20). Catalysed by diaminopimelate decarboxylase: VL20_2638, VL20_4369.

[Glycolysis, core module involving three-carbon compounds (module M00002, complete in this genome)]
Step 1: Glycerone phosphate <=> D-Glyceraldehyde 3-phosphate. D-Glyceraldehyde 3-phosphate <=> Glycerone phosphate (R01015, EC 5.3.1.1). Catalysed by triosephosphate isomerase (TIM): VL20_2381.
Step 2: D-Glyceraldehyde 3-phosphate <=> 3-Phospho-D-glyceroyl phosphate. D-Glyceraldehyde 3-phosphate + Orthophosphate + NAD+ <=> 3-Phospho-D-glyceroyl phosphate + NADH + H+ (R01061, EC 1.2.1.12, 1.2.1.59). Catalysed by glyceraldehyde 3-phosphate dehydrogenase (phosphorylating): VL20_5698; glyceraldehyde-3-phosphate dehydrogenase (NAD(P)+) (phosphorylating): VL20_4417. Alternatively: D-Glyceraldehyde 3-phosphate + Orthophosphate + NADP+ <=> 3-Phospho-D-glyceroyl phosphate + NADPH + H+ (R01063, EC 1.2.1.59). Catalysed by glyceraldehyde-3-phosphate dehydrogenase (NAD(P)+) (phosphorylating): VL20_4417.
Step 3: 3-Phospho-D-glyceroyl phosphate <=> 3-Phospho-D-glycerate. ATP + 3-Phospho-D-glycerate <=> ADP + 3-Phospho-D-glyceroyl phosphate (R01512, EC 2.7.2.3). Catalysed by phosphoglycerate kinase: VL20_2588.
Step 4: 3-Phospho-D-glycerate <=> 2-Phospho-D-glycerate. 2-Phospho-D-glycerate <=> 3-Phospho-D-glycerate (R01518, EC 5.4.2.11, 5.4.2.12). Catalysed by 2,3-bisphosphoglycerate-dependent phosphoglycerate mutase: VL20_406; 2,3-bisphosphoglycerate-independent phosphoglycerate mutase: VL20_6083.
Step 5: 2-Phospho-D-glycerate <=> Phosphoenolpyruvate. 2-Phospho-D-glycerate <=> Phosphoenolpyruvate + H2O (R00658, EC 4.2.1.11). Catalysed by enolase 1/2/3: VL20_5725.
Step 6: Phosphoenolpyruvate => Pyruvate. ATP + Pyruvate <=> ADP + Phosphoenolpyruvate (R00200, EC 2.7.1.40). Catalysed by pyruvate kinase: VL20_1230, VL20_407, VL20_5177.

[Threonine biosynthesis, aspartate => homoserine => threonine (module M00018, complete in this genome)]
Step 1: L-Aspartate => 4-Phospho-L-aspartate. Reaction R00480 (VL20_2793), as in step 1 of module M00527.
Step 2: 4-Phospho-L-aspartate => L-Aspartate 4-semialdehyde. Reaction R02291 (VL20_2097), as in step 2 of module M00527.
Step 3: L-Aspartate 4-semialdehyde => L-Homoserine. L-Homoserine + NAD+ <=> L-Aspartate 4-semialdehyde + NADH + H+ (R01773, EC 1.1.1.3). Catalysed by homoserine dehydrogenase: VL20_835. Alternatively: L-Homoserine + NADP+ <=> L-Aspartate 4-semialdehyde + NADPH + H+ (R01775, EC 1.1.1.3). Catalysed by homoserine dehydrogenase: VL20_835.
Step 4: L-Homoserine => O-Phospho-L-homoserine. ATP + L-Homoserine <=> ADP + O-Phospho-L-homoserine (R01771, EC 2.7.1.39). Catalysed by homoserine kinase: VL20_1356.
Step 5: O-Phospho-L-homoserine => L-Threonine. O-Phospho-L-homoserine + H2O <=> L-Threonine + Orthophosphate (R01466, EC 4.2.3.1). Catalysed by threonine synthase: VL20_3064, VL20_698.

[Pentose phosphate pathway, non-oxidative phase, fructose-6P => ribose-5P (module M00007, complete in this genome)]
Step 1: D-Fructose 6-phosphate + D-Glyceraldehyde 3-phosphate <=> D-Erythrose 4-phosphate + D-Xylulose 5-phosphate (R01067, EC 2.2.1.1). Catalysed by transketolase: VL20_2421, VL20_2422, VL20_4106.
Step 2: D-Erythrose 4-phosphate + D-Fructose 6-phosphate <=> Sedoheptulose 7-phosphate + D-Glyceraldehyde 3-phosphate. Sedoheptulose 7-phosphate + D-Glyceraldehyde 3-phosphate <=> D-Erythrose 4-phosphate + D-Fructose 6-phosphate (R08575, EC 2.2.1.2). Catalysed by transaldolase: VL20_2660.
Step 3: Sedoheptulose 7-phosphate + D-Glyceraldehyde 3-phosphate <=> D-Ribose 5-phosphate + D-Xylulose 5-phosphate (R01641, EC 2.2.1.1). Catalysed by transketolase: VL20_2421, VL20_2422, VL20_4106.
Step 4: D-Xylulose 5-phosphate <=> D-Ribulose 5-phosphate. D-Ribulose 5-phosphate <=> D-Xylulose 5-phosphate (R01529, EC 5.1.3.1). Catalysed by ribulose-phosphate 3-epimerase: VL20_2238.
Step 5: D-Ribulose 5-phosphate <=> D-Ribose 5-phosphate. D-Ribose 5-phosphate <=> D-Ribulose 5-phosphate (R01056, EC 5.3.1.6). Catalysed by ribose 5-phosphate isomerase A: VL20_501.

[Citrate cycle, first carbon oxidation, oxaloacetate => 2-oxoglutarate (module M00010, complete in this genome)]
Step 1: Oxaloacetate + Acetyl-CoA => Citrate. Citrate + CoA <=> Acetyl-CoA + H2O + Oxaloacetate (R00351, EC 2.3.3.5). Catalysed by 2-methylcitrate synthase: VL20_1298.
Step 2: Citrate => Isocitrate. Citrate <=> cis-Aconitate + H2O (R01325, EC 4.2.1.3). Catalysed by aconitate hydratase 2 / 2-methylisocitrate dehydratase: VL20_2284. Then: Isocitrate <=> cis-Aconitate + H2O (R01900, EC 4.2.1.3). Catalysed by aconitate hydratase 2 / 2-methylisocitrate dehydratase: VL20_2284. Alternatively: Citrate <=> Isocitrate (R01324, EC 4.2.1.3). Catalysed by aconitate hydratase 2 / 2-methylisocitrate dehydratase: VL20_2284.
Step 3: Isocitrate => 2-Oxoglutarate. Isocitrate + NADP+ <=> Oxalosuccinate + NADPH + H+ (R01899, EC 1.1.1.42). Catalysed by isocitrate dehydrogenase: VL20_2156. Then: Oxalosuccinate <=> 2-Oxoglutarate + CO2 (R00268, EC 1.1.1.42). Catalysed by isocitrate dehydrogenase: VL20_2156. Alternatively: Isocitrate + NADP+ <=> 2-Oxoglutarate + CO2 + NADPH + H+ (R00267, EC 1.1.1.42). Catalysed by isocitrate dehydrogenase: VL20_2156. Alternatively: Isocitrate + NAD+ <=> 2-Oxoglutarate + CO2 + NADH + H+ (R00709, EC 1.1.1.41). Catalysed by isocitrate dehydrogenase (NAD+): VL20_4668.

[Proline biosynthesis, glutamate => proline (module M00015, complete in this genome)]
Step 1: L-Glutamate => L-Glutamyl 5-phosphate. ATP + L-Glutamate <=> ADP + L-Glutamyl 5-phosphate (R00239, EC 2.7.2.11). Catalysed by glutamate 5-kinase: VL20_5008.
Step 2: L-Glutamyl 5-phosphate => L-Glutamate 5-semialdehyde. L-Glutamate 5-semialdehyde + Orthophosphate + NADP+ <=> L-Glutamyl 5-phosphate + NADPH + H+ (R03313, EC 1.2.1.41). Catalysed by glutamate-5-semialdehyde dehydrogenase: VL20_2975, VL20_6096.
Step 3: L-Glutamate 5-semialdehyde => (S)-1-Pyrroline-5-carboxylate. L-Glutamate 5-semialdehyde <=> (S)-1-Pyrroline-5-carboxylate + H2O (R03314). Non-enzymatic.
Step 4: (S)-1-Pyrroline-5-carboxylate => L-Proline. L-Proline + NADP+ <=> (S)-1-Pyrroline-5-carboxylate + NADPH + H+ (R01251, EC 1.5.1.2). Catalysed by pyrroline-5-carboxylate reductase: VL20_366.

[Arginine biosynthesis, ornithine => arginine (module M00844, complete in this genome)]
Step 1: Carbamoyl phosphate + L-Ornithine => L-Citrulline. Carbamoyl phosphate + L-Ornithine <=> Orthophosphate + L-Citrulline (R01398, EC 2.1.3.3). Catalysed by ornithine carbamoyltransferase: VL20_3279.
Step 2: L-Citrulline + L-Aspartate => N-(L-Arginino)succinate. ATP + L-Citrulline + L-Aspartate <=> AMP + Diphosphate + N-(L-Arginino)succinate (R01954, EC 6.3.4.5). Catalysed by argininosuccinate synthase: VL20_6307.
Step 3: N-(L-Arginino)succinate => L-Arginine + Fumarate. N-(L-Arginino)succinate <=> Fumarate + L-Arginine (R01086, EC 4.3.2.1). Catalysed by argininosuccinate lyase: VL20_4533.

[Cysteine biosynthesis, serine => cysteine (module M00021, complete in this genome)]
Step 1: L-Serine => O-Acetyl-L-serine. L-Serine + Acetyl-CoA <=> O-Acetyl-L-serine + CoA (R00586, EC 2.3.1.30). Catalysed by serine O-acetyltransferase: VL20_3172, VL20_6033.
Step 2: O-Acetyl-L-serine + Hydrogen sulfide => L-Cysteine. O-Acetyl-L-serine + Hydrogen sulfide <=> L-Cysteine + Acetate (R00897, EC 2.5.1.47). Catalysed by cysteine synthase: VL20_1666, VL20_2447, VL20_2675.

[Histidine biosynthesis, PRPP => histidine (module M00026, partly present)]
Step 1: 5-Phospho-alpha-D-ribose 1-diphosphate => 1-(5-Phospho-D-ribosyl)-ATP. 1-(5-Phospho-D-ribosyl)-ATP + Diphosphate <=> ATP + 5-Phospho-alpha-D-ribose 1-diphosphate (R01071, EC 2.4.2.17). Catalysed by ATP phosphoribosyltransferase: VL20_2289; ATP phosphoribosyltransferase regulatory subunit: VL20_3718.
Step 2: 1-(5-Phospho-D-ribosyl)-ATP => Phosphoribosyl-AMP. 1-(5-Phospho-D-ribosyl)-ATP + H2O <=> Phosphoribosyl-AMP + Diphosphate (R04035, EC 3.6.1.31). Catalysed by phosphoribosyl-AMP cyclohydrolase / phosphoribosyl-ATP pyrophosphohydrolase: VL20_2750.
Step 3: Phosphoribosyl-AMP => 5-(5-Phospho-D-ribosylaminoformimino)-1-(5-phosphoribosyl)-imidazole-4-carboxamide. Phosphoribosyl-AMP + H2O <=> 5-(5-Phospho-D-ribosylaminoformimino)-1-(5-phosphoribosyl)-imidazole-4-carboxamide (R04037, EC 3.5.4.19). Catalysed by phosphoribosyl-AMP cyclohydrolase / phosphoribosyl-ATP pyrophosphohydrolase: VL20_2750.
Step 4: 5-(5-Phospho-D-ribosylaminoformimino)-1-(5-phosphoribosyl)-imidazole-4-carboxamide <=> N-(5'-Phospho-D-1'-ribulosylformimino)-5-amino-1-(5''-phospho-D-ribosyl)-4-imidazolecarboxamide (R04640, EC 5.3.1.16). Catalysed by phosphoribosylformimino-5-aminoimidazole carboxamide ribotide isomerase: VL20_6427.
Step 5: N-(5'-Phospho-D-1'-ribulosylformimino)-5-amino-1-(5''-phospho-D-ribosyl)-4-imidazolecarboxamide => D-erythro-1-(Imidazol-4-yl)glycerol 3-phosphate. N-(5'-Phospho-D-1'-ribulosylformimino)-5-amino-1-(5''-phospho-D-ribosyl)-4-imidazolecarboxamide + L-Glutamine <=> D-erythro-1-(Imidazol-4-yl)glycerol 3-phosphate + 1-(5'-Phosphoribosyl)-5-amino-4-imidazolecarboxamide + L-Glutamate (R04558, EC 4.3.2.10). Catalysed by imidazole glycerol-phosphate synthase subunit HisF: VL20_1535; imidazole glycerol-phosphate synthase subunit HisH: VL20_6133.
Step 6: D-erythro-1-(Imidazol-4-yl)glycerol 3-phosphate => 3-(Imidazol-4-yl)-2-oxopropyl phosphate. D-erythro-1-(Imidazol-4-yl)glycerol 3-phosphate <=> 3-(Imidazol-4-yl)-2-oxopropyl phosphate + H2O (R03457, EC 4.2.1.19). Catalysed by imidazoleglycerol-phosphate dehydratase: VL20_699.
Step 7: 3-(Imidazol-4-yl)-2-oxopropyl phosphate => L-Histidinol phosphate. L-Histidinol phosphate + 2-Oxoglutarate <=> 3-(Imidazol-4-yl)-2-oxopropyl phosphate + L-Glutamate (R03243, EC 2.6.1.9). Catalysed by histidinol-phosphate aminotransferase: VL20_5198.
Step 8: L-Histidinol phosphate => L-Histidinol. Reaction R03013. No gene is listed for this step.
Step 9: L-Histidinol => L-Histidinal. L-Histidinol + NAD+ <=> L-Histidinal + NADH + H+ (R03012, EC 1.1.1.23). Catalysed by histidinol dehydrogenase: VL20_5027, VL20_5783.
Step 10: L-Histidinal => L-Histidine. L-Histidinal + H2O + NAD+ <=> L-Histidine + NADH + H+ (R01163, EC 1.1.1.23). Catalysed by histidinol dehydrogenase: VL20_5027, VL20_5783.

[Shikimate pathway, phosphoenolpyruvate + erythrose-4P => chorismate (module M00022, partly present)]
Step 1: Phosphoenolpyruvate + D-Erythrose 4-phosphate => 2-Dehydro-3-deoxy-D-arabino-heptonate 7-phosphate. Phosphoenolpyruvate + D-Erythrose 4-phosphate + H2O <=> 2-Dehydro-3-deoxy-D-arabino-heptonate 7-phosphate + Orthophosphate (R01826, EC 2.5.1.54). Catalysed by 3-deoxy-7-phosphoheptulonate synthase: VL20_1173.
Step 2: 2-Dehydro-3-deoxy-D-arabino-heptonate 7-phosphate => 3-Dehydroquinate. 2-Dehydro-3-deoxy-D-arabino-heptonate 7-phosphate <=> 3-Dehydroquinate + Orthophosphate (R03083, EC 4.2.3.4). Catalysed by 3-dehydroquinate synthase: VL20_4302.
Step 3: 3-Dehydroquinate => 3-Dehydroshikimate. 3-Dehydroquinate <=> 3-Dehydroshikimate + H2O (R03084, EC 4.2.1.10). Catalysed by 3-dehydroquinate dehydratase II: VL20_5343.
Step 4: 3-Dehydroshikimate => Shikimate. Reaction R02413. No gene is listed for this step.
Step 5: Shikimate => Shikimate 3-phosphate. ATP + Shikimate <=> ADP + Shikimate 3-phosphate (R02412, EC 2.7.1.71). Catalysed by shikimate kinase: VL20_5023.
Step 6: Shikimate 3-phosphate => 5-O-(1-Carboxyvinyl)-3-phosphoshikimate. Phosphoenolpyruvate + Shikimate 3-phosphate <=> Orthophosphate + 5-O-(1-Carboxyvinyl)-3-phosphoshikimate (R03460, EC 2.5.1.19). Catalysed by 3-phosphoshikimate 1-carboxyvinyltransferase: VL20_4688.
Step 7: 5-O-(1-Carboxyvinyl)-3-phosphoshikimate => Chorismate. 5-O-(1-Carboxyvinyl)-3-phosphoshikimate <=> Chorismate + Orthophosphate (R01714, EC 4.2.3.5). Catalysed by chorismate synthase: VL20_5394.

[Tryptophan biosynthesis, chorismate => tryptophan (module M00023, partly present)]
Step 1: Chorismate => Anthranilate. Chorismate + Ammonia <=> Anthranilate + Pyruvate + H2O (R00985, EC 4.1.3.27). Catalysed by anthranilate synthase component I: VL20_3975; anthranilate synthase component II: VL20_3966. Alternatively: Chorismate + L-Glutamine <=> Anthranilate + Pyruvate + L-Glutamate (R00986, EC 4.1.3.27). Catalysed by anthranilate synthase component I: VL20_3975; anthranilate synthase component II: VL20_3966.
Step 2: Anthranilate => N-(5-Phospho-D-ribosyl)anthranilate. N-(5-Phospho-D-ribosyl)anthranilate + Diphosphate <=> Anthranilate + 5-Phospho-alpha-D-ribose 1-diphosphate (R01073, EC 2.4.2.18). Catalysed by anthranilate phosphoribosyltransferase: VL20_1092.
Step 3: N-(5-Phospho-D-ribosyl)anthranilate <=> 1-(2-Carboxyphenylamino)-1-deoxy-D-ribulose 5-phosphate (R03509, EC 5.3.1.24). Catalysed by phosphoribosylanthranilate isomerase: VL20_4223.
Step 4: 1-(2-Carboxyphenylamino)-1-deoxy-D-ribulose 5-phosphate => Indoleglycerol phosphate. 1-(2-Carboxyphenylamino)-1-deoxy-D-ribulose 5-phosphate <=> Indoleglycerol phosphate + CO2 + H2O (R03508, EC 4.1.1.48). Catalysed by indole-3-glycerol phosphate synthase: VL20_2497.
Step 5: Indoleglycerol phosphate => L-Tryptophan. L-Serine + Indoleglycerol phosphate <=> L-Tryptophan + D-Glyceraldehyde 3-phosphate + H2O (R02722, EC 4.2.1.20). Catalysed by tryptophan synthase alpha chain: VL20_5625.

[Ornithine biosynthesis, glutamate => ornithine (module M00028, partly present)]
Step 1: L-Glutamate => N-Acetyl-L-glutamate. Acetyl-CoA + L-Glutamate <=> CoA + N-Acetyl-L-glutamate (R00259, EC 2.3.1.1). Catalysed by glutamate N-acetyltransferase / amino-acid N-acetyltransferase: VL20_1502.
Step 2: N-Acetyl-L-glutamate => N-Acetyl-L-glutamate 5-phosphate. ATP + N-Acetyl-L-glutamate <=> ADP + N-Acetyl-L-glutamate 5-phosphate (R02649, EC 2.7.2.8). Catalysed by acetylglutamate kinase: VL20_4022.
Step 3: N-Acetyl-L-glutamate 5-phosphate => N-Acetyl-L-glutamate 5-semialdehyde. N-Acetyl-L-glutamate 5-semialdehyde + Orthophosphate + NADP+ <=> N-Acetyl-L-glutamate 5-phosphate + NADPH + H+ (R03443, EC 1.2.1.38). Catalysed by N-acetyl-gamma-glutamyl-phosphate reductase: VL20_4512.
Step 4: N-Acetyl-L-glutamate 5-semialdehyde => N-Acetylornithine. Reaction R02283. No gene is listed for this step.
Step 5: N-Acetylornithine => L-Ornithine. N-Acetylornithine + L-Glutamate <=> L-Ornithine + N-Acetyl-L-glutamate (R02282, EC 2.3.1.35). Catalysed by glutamate N-acetyltransferase / amino-acid N-acetyltransferase: VL20_1502.

[Phenylalanine biosynthesis, chorismate => phenylpyruvate => phenylalanine (module M00024, partly present)]
Step 1: Chorismate <=> Prephenate (R01715, EC 5.4.99.5). Catalysed by chorismate mutase: VL20_4468.
Step 2: Prephenate => Phenylpyruvate. Prephenate <=> Phenylpyruvate + H2O + CO2 (R01373, EC 4.2.1.51). Catalysed by prephenate dehydratase: VL20_3556.
Step 3: Phenylpyruvate => L-Phenylalanine. L-Phenylalanine + 2-Oxoglutarate <=> Phenylpyruvate + L-Glutamate (R00694, EC 2.6.1.1, 2.6.1.9). Catalysed by aspartate aminotransferase: VL20_3135; histidinol-phosphate aminotransferase: VL20_5198.

[Isoleucine biosynthesis, pyruvate => 2-oxobutanoate (module M00535, partly present)]
Step 1: Pyruvate => (R)-2-Methylmalate. Reaction R07399. No gene is listed for this step.
Step 2: (R)-2-Methylmalate => 2-Methylmaleate. (R)-2-Methylmalate <=> 2-Methylmaleate + H2O (R03896, EC 4.2.1.35). Catalysed by 3-isopropylmalate/(R)-2-methylmalate dehydratase large subunit: VL20_1518; 3-isopropylmalate/(R)-2-methylmalate dehydratase small subunit: VL20_4817.
Step 3: 2-Methylmaleate => D-erythro-3-Methylmalate. 2-Methylmaleate + H2O <=> D-erythro-3-Methylmalate (R03898, EC 4.2.1.35). Catalysed by 3-isopropylmalate/(R)-2-methylmalate dehydratase large subunit: VL20_1518; 3-isopropylmalate/(R)-2-methylmalate dehydratase small subunit: VL20_4817.
Step 4: D-erythro-3-Methylmalate => 2-Oxobutanoate. 2-Oxobutanoate + CO2 + NADH + H+ <=> D-erythro-3-Methylmalate + NAD+ (R00994, EC 1.1.1.85). Catalysed by 3-isopropylmalate dehydrogenase: VL20_6118.

[Formaldehyde assimilation, ribulose monophosphate pathway (module M00345, partly present)]
Step 1: D-Ribulose 5-phosphate + Formaldehyde <=> D-arabino-Hex-3-ulose 6-phosphate. Reaction R05338. No gene is listed for this step.
Step 2: D-arabino-Hex-3-ulose 6-phosphate <=> D-Fructose 6-phosphate. Reaction R05339. No gene is listed for this step.
Step 3: D-Fructose 6-phosphate <=> D-Fructose 1,6-bisphosphate. ATP + D-Fructose 6-phosphate <=> ADP + D-Fructose 1,6-bisphosphate (R00756, EC 2.7.1.11). Catalysed by ATP-dependent phosphofructokinase / diphosphate-dependent phosphofructokinase: VL20_1568, VL20_5513.
Step 4: D-Fructose 1,6-bisphosphate <=> D-Glyceraldehyde 3-phosphate. D-Fructose 1,6-bisphosphate <=> Glycerone phosphate + D-Glyceraldehyde 3-phosphate (R01068, EC 4.1.2.13). Catalysed by fructose-bisphosphate aldolase, class II: VL20_798.

[Further reactions]
L-Homocysteine => L-Methionine. 5-Methyltetrahydrofolate + L-Homocysteine <=> Tetrahydrofolate + L-Methionine (R00946, EC 2.1.1.13). Catalysed by 5-methyltetrahydrofolate--homocysteine methyltransferase: VL20_5030.
L-Threonine => 2-Oxobutanoate. L-Threonine <=> 2-Oxobutanoate + Ammonia (R00996, EC 4.3.1.19). Catalysed by threonine dehydratase: VL20_5328.
L-Methionine => S-Adenosyl-L-methionine. Orthophosphate + Diphosphate + S-Adenosyl-L-methionine <=> ATP + L-Methionine + H2O (R00177, EC 2.5.1.6). Catalysed by S-adenosylmethionine synthetase: VL20_6010.
3-Phospho-D-glycerate <=> 3-Phosphonooxypyruvate. 3-Phospho-D-glycerate + NAD+ <=> 3-Phosphonooxypyruvate + NADH + H+ (R01513, EC 1.1.1.95). Catalysed by D-3-phosphoglycerate dehydrogenase / 2-oxoglutarate reductase: VL20_5860.
3-(4-Hydroxyphenyl)pyruvate => L-Tyrosine. L-Tyrosine + 2-Oxoglutarate <=> 3-(4-Hydroxyphenyl)pyruvate + L-Glutamate (R00734, EC 2.6.1.1, 2.6.1.9). Catalysed by aspartate aminotransferase: VL20_3135; histidinol-phosphate aminotransferase: VL20_5198.
L-Arogenate => L-Phenylalanine. L-Arogenate <=> L-Phenylalanine + H2O + CO2 (R00691, EC 4.2.1.51). Catalysed by prephenate dehydratase: VL20_3556.
D-Ribose 5-phosphate => 5-Phospho-alpha-D-ribose 1-diphosphate. ATP + D-Ribose 5-phosphate <=> AMP + 5-Phospho-alpha-D-ribose 1-diphosphate (R01049, EC 2.7.6.1). Catalysed by ribose-phosphate pyrophosphokinase: VL20_3945.
3-Methyl-2-oxobutanoic acid => alpha-Isopropylmalate. alpha-Isopropylmalate + CoA <=> Acetyl-CoA + 3-Methyl-2-oxobutanoic acid + H2O (R01213, EC 2.3.3.13). Catalysed by 2-isopropylmalate synthase: VL20_2044, VL20_6414.
alpha-Isopropylmalate => (2R,3S)-3-Isopropylmalate. (2R,3S)-3-Isopropylmalate <=> alpha-Isopropylmalate (R10170, EC 4.2.1.33). Catalysed by 3-isopropylmalate/(R)-2-methylmalate dehydratase large subunit: VL20_1518; 3-isopropylmalate/(R)-2-methylmalate dehydratase small subunit: VL20_4817.
(2R,3S)-3-Isopropylmalate => 4-Methyl-2-oxopentanoate. (2R,3S)-3-Isopropylmalate + NAD+ <=> 4-Methyl-2-oxopentanoate + CO2 + NADH + H+ (R10052, EC 1.1.1.85). Catalysed by 3-isopropylmalate dehydrogenase: VL20_6118.
L-Aspartate <=> Oxaloacetate. L-Aspartate + 2-Oxoglutarate <=> Oxaloacetate + L-Glutamate (R00355, EC 2.6.1.1). Catalysed by aspartate aminotransferase: VL20_3135.
L-Aspartate => L-Asparagine. ATP + L-Aspartate + L-Glutamine + H2O <=> AMP + Diphosphate + L-Asparagine + L-Glutamate (R00578, EC 6.3.5.4). Catalysed by asparagine synthase (glutamine-hydrolysing): VL20_4611, VL20_5396.
L-Glutamate => L-Glutamine. ATP + L-Glutamate + Ammonia <=> ADP + Orthophosphate + L-Glutamine (R00253, EC 6.3.1.2). Catalysed by glutamine synthetase: VL20_130, VL20_4464.
L-Serine => Pyruvate. L-Serine <=> Pyruvate + Ammonia (R00220, EC 4.3.1.19). Catalysed by threonine dehydratase: VL20_5328.
(S)-1-Pyrroline-5-carboxylate => L-Proline. L-Proline + NAD+ <=> (S)-1-Pyrroline-5-carboxylate + NADH + H+ (R01248, EC 1.5.1.2). Catalysed by pyrroline-5-carboxylate reductase: VL20_366.
O-Phospho-L-serine => L-Cysteine. O-Phospho-L-serine + Hydrogen sulfide <=> L-Cysteine + Orthophosphate (R07274, EC 2.5.1.47). Catalysed by cysteine synthase: VL20_1666, VL20_2447, VL20_2675.
L-Histidinol => L-Histidine. L-Histidinol + 2 NAD+ + H2O <=> L-Histidine + 2 NADH + 2 H+ (R01158, EC 1.1.1.23). Catalysed by histidinol dehydrogenase: VL20_5027, VL20_5783.
L-Leucine <=> 4-Methyl-2-oxopentanoate. L-Leucine + 2-Oxoglutarate <=> 4-Methyl-2-oxopentanoate + L-Glutamate (R01090, EC 2.6.1.42). Catalysed by branched-chain amino acid aminotransferase: VL20_5615.

[Modules complete in this genome]
Lysine biosynthesis, DAP aminotransferase pathway, aspartate => lysine (M00527)
Valine/isoleucine biosynthesis, pyruvate => valine / 2-oxobutanoate => isoleucine (M00019)
Cysteine biosynthesis, serine => cysteine (M00021)
Citrate cycle, first carbon oxidation, oxaloacetate => 2-oxoglutarate (M00010)
Glycolysis, core module involving three-carbon compounds (M00002)
PRPP biosynthesis, ribose-5P => PRPP (M00005)
Pentose phosphate pathway, non-oxidative phase, fructose-6P => ribose-5P (M00007)
Proline biosynthesis, glutamate => proline (M00015)
Threonine biosynthesis, aspartate => homoserine => threonine (M00018)
Isoleucine biosynthesis, threonine => 2-oxobutanoate => isoleucine (M00570)
Leucine biosynthesis, 2-oxoisovalerate => 2-oxoisocaproate (M00432)
Arginine biosynthesis, ornithine => arginine (M00844)
